Generated by homology with MetaCyc database (JunGeng/Microbiota-D3): 8-amino-7-oxononanoate biosynthesis I
Organism: Bacteroides fragilis YCH46
3 reactions and 3 genes.

1. 3-oxo-glutaryl-[acp] methyl ester reductase (RXN-11476), EC 1.1.1.100
   3-Ketoglutaryl-ACP-methyl-ester + NADPH + H+ → 3-Hydroxyglutaryl-ACP-methyl-ester + NADP+  (system)
   Genes: YP_098719.1 or YP_101394.1

2. pimeloyl-[acp] methyl ester esterase;pimeloyl-[acyl-carrier protein] methyl ester esterase;pimelyl-[acyl-carrier protein] methyl ester esterase (RXN-11483), EC 3.1.1.85
   O-[S-(6-methoxycarbonylhexanoyl)pantetheine-4'-phosphoryl]-L-serine(1-) residue + H2O → methanol + H+ + 7-Hydroxy-7-oxoheptanoyl-[acyl-carrier protein]  (system)
   Genes: YP_098884.1

3. 3-oxo-pimeloyl-[acp] methyl ester reductase (RXN-11480), EC 1.1.1.100
   3-Ketopimeloyl-ACP-methyl-esters + NADPH + H+ → 3-hydroxypimeloyl-ACP-methyl-esters + NADP+  (system)
   Genes: YP_098719.1 or YP_101394.1